LC1_DRAFT (liandut/iAL1080_ModelQCer): Glutamate metabolism
Organism: an organism or community that the file does not name
8 reactions and 10 genes.
The model file names no subsystems; reactions are grouped by the subsystem or pathway that their identifiers have in BiGG, VMH, KEGG or MetaCyc, so a group may be only a fragment of its pathway.

1. Glutaminase (GLUNpp), EC 1.4.1.13, 1.4.7.1, 3.5.1.2, 3.5.1.38, 4.3.3.6, 6.3.4.2, 6.3.5.2, 6.3.5.4, 6.3.5.5
   L-Glutamine + H2O -> L-Glutamate + Ammonium  (periplasm)
   Genes: EHJ92815_1
   Rhea 15889, 15890; KEGG R00256; MetaNetX MNXR100030

2. UDP N acetylglucosamine diphosphorylase (UDPACGLP), EC 2.7.7.23
   N-Acetyl-D-glucosamine 1-phosphate + H+ + UTP <-> Diphosphate + UDP-N-acetyl-D-galactosamine  (cytosol)
   MetaNetX MNXR105047

3. Glutamine synthetase (GLNS), EC 6.3.1.2
   ATP + L-Glutamate + Ammonium -> ADP + L-Glutamine + H+ + Phosphate  (cytosol)
   Genes: EHJ91086_1 or EHJ93994_1
   Rhea 16169, 16170; KEGG R00253; MetaNetX MNXR100024

4. Glutaminase (GLUN), EC 1.4.1.13, 1.4.7.1, 3.5.1.2, 3.5.1.38, 4.3.3.6, 6.3.4.2, 6.3.5.2, 6.3.5.4, 6.3.5.5
   L-Glutamine + H2O -> L-Glutamate + Ammonium  (cytosol)
   Genes: EHJ92052_1 or EHJ92325_1
   Rhea 15889, 15890; KEGG R00256; MetaNetX MNXR100030

5. Glutamate Decarboxylase (GLUDC), EC 4.1.1.15
   L-Glutamate + H+ -> 4-Aminobutanoate + CO2  (cytosol)
   Genes: EHJ93424_1
   Rhea 17785, 17786; KEGG R00261; MetaNetX MNXR95942

6. Glutamate dehydrogenase  NAD (GLUDxi), EC 1.4.1.2, 1.4.1.3, 1.4.1.4
   L-Glutamate + H2O + Nicotinamide adenine dinucleotide <-> 2-Oxoglutarate + H+ + Nicotinamide adenine dinucleotide - reduced + Ammonium  (cytosol)
   Genes: EHJ93123_1
   Rhea 15133, 15134; KEGG R00243; MetaNetX MNXR100085

7. Glutamate dehydrogenase (NADP) (GLUDy), EC 1.4.1.13, 1.4.1.3, 1.4.1.4
   L-Glutamate + H2O + Nicotinamide adenine dinucleotide phosphate <-> 2-Oxoglutarate + H+ + Nicotinamide adenine dinucleotide phosphate - reduced + Ammonium  (cytosol)
   Genes: EHJ94549_1
   Rhea 11612, 11613; KEGG R00248; MetaNetX MNXR100086

8. Glutamate synthase (NADPH) (GLUSy), EC 1.4.1.13
   2-Oxoglutarate + L-Glutamine + H+ + Nicotinamide adenine dinucleotide phosphate - reduced -> 2 L-Glutamate + Nicotinamide adenine dinucleotide phosphate  (cytosol)
   Genes: EHJ93576_1 and EHJ93577_1
   Rhea 15501, 15502; KEGG R00114; MetaNetX MNXR100291

Genes: EHJ91086_1, EHJ93994_1, EHJ93424_1, EHJ93123_1, EHJ94549_1, EHJ92052_1, EHJ92325_1, EHJ92815_1, EHJ93576_1, EHJ93577_1